Leptolyngbya_sp.O-77 (paromita98/RECONSTRUCTION-OF-GENOME-SCALE-METABOLIC-MODEL): NAD de novo biosynthesis I (from aspartate)
Organism: an organism or community that the file does not name
9 reactions and 5 genes.

1. ATP:nicotinamide-nucleotide adenylyltransferase (rxn00105_c0), EC 2.7.7.18
   ATP + Nicotinamide ribonucleotide <-> PPi + NAD  (cytosol)

2. L-Aspartic acid:oxygen oxidoreductase (deaminating) (rxn00262_c0), EC 1.4.3.16
   H2O + O2 + L-Aspartate -> NH3 + Oxaloacetate + H2O2  (cytosol)
   Genes: NZ_AP017367_1_1812953_1811457 or NZ_AP017367_1_2051382_2053028

3. L-aspartate:oxygen oxidoreductase (rxn00338_c0), EC 1.4.3.16
   O2 + L-Aspartate -> H+ + H2O2 + Iminoaspartate  (cytosol)
   Genes: NZ_AP017367_1_1812953_1811457 or NZ_AP017367_1_2051382_2053028

4. glycerone phosphate:iminosuccinate alkyltransferase (cyclizing) (rxn02988_c0), EC 2.5.1.72
   Iminoaspartate + Glycerone-phosphate -> 2 H2O + Phosphate + Quinolinate  (cytosol)
   Genes: NZ_AP017367_1_2724753_2723800

5. Nicotinate-nucleotide:pyrophosphate phosphoribosyltransferase (carboxylating) (rxn02402_c0), EC 2.4.2.19
   H+ + PRPP + Quinolinate -> PPi + CO2 + Nicotinate ribonucleotide  (cytosol)
   Genes: NZ_AP017367_1_669687_668854

6. ATP:nicotinamide-nucleotide adenylyltransferase (rxn02155_c0), EC 2.7.7.18
   ATP + Nicotinate ribonucleotide <-> PPi + Deamido-NAD  (cytosol)

7. deamido-NAD+:ammonia ligase (AMP-forming) (rxn00138_c0), EC 6.3.5.1
   NH3 + ATP + Deamido-NAD -> PPi + 2 H+ + NAD + AMP  (cytosol)
   Genes: NZ_AP017367_1_2982572_2984302

8. Deamido-NAD+:L-glutamine amido-ligase (AMP-forming) (rxn00190_c0), EC 6.3.5.1
   H2O + ATP + L-Glutamine + Deamido-NAD -> PPi + 2 H+ + NAD + L-Glutamate + AMP  (cytosol)
   Genes: NZ_AP017367_1_2982572_2984302

9. L-aspartate : fumarate oxidoreductase (deaminating) (rxn08168_c0), EC 1.4.3.16
   L-Aspartate + Fumarate -> H+ + Succinate + Iminoaspartate  (cytosol)
   Genes: NZ_AP017367_1_1812953_1811457 or NZ_AP017367_1_2051382_2053028

Genes: NZ_AP017367_1_2982572_2984302, NZ_AP017367_1_1812953_1811457, NZ_AP017367_1_2051382_2053028, NZ_AP017367_1_669687_668854, NZ_AP017367_1_2724753_2723800